Organism: Homo sapiens
Category: Metabolite Pathway / Metabolic

Description:
A triglyceride (TG, triacylglycerol, TAG, or triacylglyceride) is an ester derived from glycerol and three fatty acids. Triglycerides are the main constituents of body fat in humans and other animals, as well as vegetable fat. They are also present in the blood to enable the bidirectional transference of adipose fat and blood glucose from the liver, and are a major component of human skin oils. (Wikipedia) De novo biosynthesis of triglycerides is also known as the phosphatidic acid pathway, and it is mainly associated with the liver and adipose tissue. All membrane-localized enzymes are coloured dark green in the image. First, dihydroxyacetone phosphate (or glycerone phosphate) from glycolysis is used by the cytosolic enzyme glycerol-3-phosphate dehydrogenase [NAD(+)] to synthesize sn-glycerol 3-phosphate. Second, the mitochondrial outer membrane enzyme glycerol-3-phosphate acyltransferase esterifies an acyl-group to the sn-1 position of sn-glycerol 3-phosphate to form 1-acyl-sn-glycerol 3-phosphate (lysophosphatidic acid or LPA). The next three steps are localized to the endoplasmic reticulum membrane. The enzyme 1-acyl-sn-glycerol-3-phosphate acyltransferase converts LPA into phosphatidic acid (1,2-diacyl-sn-glycerol 3-phosphate) by esterifying an acyl-group to the sn-2 position of the glycerol backbone. Next, magnesium-dependent phosphatidate phosphatase catalyzes the conversion of phosphatidic acid into diacylglycerol. Last, the enzyme diacylglycerol O-acyltransferase synthesizes triacylglycerol from diacylglycerol and a fatty acyl-CoA.

Reactions and transport:
1. NADH + Dihydroxyacetone phosphate + Hydrogen Ion => NAD + Glycerol 3-phosphate; catalysed by Glycerol-3-phosphate dehydrogenase [NAD(+)], cytoplasmic (GPD1)
2. Decanoyl-CoA + Glycerol 3-phosphate => Coenzyme A + LPA(10:0/0:0); catalysed by Glycerol-3-phosphate acyltransferase 1, mitochondrial (GPAM)
3. Isododecanoyl-CoA + LPA(10:0/0:0) => Coenzyme A + PA(10:0/i-12:0); catalysed by 1-acyl-sn-glycerol-3-phosphate acyltransferase alpha (AGPAT1)
4. Water + PA(10:0/i-12:0) => DG(10:0/i-12:0/0:0) + Phosphate; catalysed by Phosphatidate phosphatase LPIN1 (LPIN1)
5. DG(10:0/i-12:0/0:0) + Stearoyl-CoA => Coenzyme A + TG(10:0/i-12:0/18:0); catalysed by Diacylglycerol O-acyltransferase 1 (DGAT1)

Linked pathways:
Glycolysis via Dihydroxyacetone phosphate

Proteins:
Glycerol-3-phosphate acyltransferase 1, mitochondrial (GPAM, Q9HCL2); Glycerol-3-phosphate dehydrogenase [NAD(+)], cytoplasmic (GPD1, P21695); 1-acyl-sn-glycerol-3-phosphate acyltransferase alpha (AGPAT1, Q99943); Diacylglycerol O-acyltransferase 1 (DGAT1, O75907); Phosphatidate phosphatase LPIN1 (LPIN1, Q14693)

Metabolites:
Coenzyme A; DG(10:0/i-12:0/0:0); Decanoyl-CoA; Dihydroxyacetone phosphate; Glycerol 3-phosphate; Hydrogen Ion; Isododecanoyl-CoA; LPA(10:0/0:0); NAD; NADH; PA(10:0/i-12:0); Phosphate; Stearoyl-CoA; TG(10:0/i-12:0/18:0); Water

References:
PMID 18238778, PMID 21873652, PMID 16214399, PMID 8944226, PMID 24549054, PMID 7772607, PMID 14702039, PMID 17974005

Pathway: De Novo Triacylglycerol Biosynthesis TG(10:0/i-12:0/18:0) (SMP0032068, PW032967)